GBS_model (Metcalf-Lab/GBScolonization2022): Transport, Outer Membrane Porin
Organism: an organism or community that the file does not name
49 reactions and 1 gene.
The model file names no subsystems; reactions are grouped by the subsystem or pathway that their identifiers have in BiGG, VMH, KEGG or MetaCyc, so a group may be only a fragment of its pathway.

- 2',3'-Cyclic AMP [extracellular space] ⇌ 2',3'-Cyclic AMP [periplasm]. 23cAMP transport via diffusion (extracellular to periplasm), no gene assigned.
- 2',3'-Cyclic CMP [extracellular space] ⇌ 2',3'-Cyclic CMP [periplasm]. 23cCMP transport via diffusion (extracellular to periplasm), no gene assigned.
- 2',3'-Cyclic GMP [extracellular space] ⇌ 2',3'-Cyclic GMP [periplasm]. 23cGMP transport via diffusion (extracellular to periplasm), no gene assigned.
- 2',3'-Cyclic UMP [extracellular space] ⇌ 2',3'-Cyclic UMP [periplasm]. 23cUMP transport via diffusion (extracellular to periplasm), no gene assigned.
- 3-Hydroxypropanoate [extracellular space] ⇌ 3-Hydroxypropanoate [periplasm]. 3-hydroxypropionate transport via diffusion (extracellular to periplasm), no gene assigned.
- L-alanine-D-glutamate-meso-2,6-diaminoheptanedioate-D-alanine [extracellular space] ⇌ L-alanine-D-glutamate-meso-2,6-diaminoheptanedioate-D-alanine [periplasm]. LalaDgluMdapDala (pentapeptide) transport via diffusion (extracellular to periplasm), no gene assigned.
- Adenine [extracellular space] ⇌ Adenine [periplasm]. Adenine transport via diffusion (extracellular to periplasm), no gene assigned.
- L-Alanine [extracellular space] ⇌ L-Alanine [periplasm]. L-alanine transport via diffusion (extracellular to periplasm), no gene assigned.
- N-Acetyl-D-glucosamine(anhydrous)N-Acetylmuramic acid [extracellular space] ⇌ N-Acetyl-D-glucosamine(anhydrous)N-Acetylmuramic acid [periplasm]. GlcNAc-anhMurNAc transport via diffusion (extracellular to periplasm), no gene assigned.
- Arbutin [extracellular space] → Arbutin [periplasm]. Arbutin transport via diffusion (extracellular to periplasm), no gene assigned.
- L-Ascorbate [extracellular space] ⇌ L-Ascorbate [periplasm]. L-ascorbate transport via diffusion (extracellular to periplasm), no gene assigned.
- L-Aspartate [extracellular space] ⇌ L-Aspartate [periplasm]. L-aspartate transport via diffusion (extracellular to periplasm), no gene assigned.
- Beta-Alanine [extracellular space] ⇌ Beta-Alanine [periplasm]. Beta-alanine transport via diffusion (extracellular to periplasm), no gene assigned.
- Chloride [extracellular space] ⇌ Chloride [periplasm]. Chloride (Cl-1) transport via diffusion (extracellular to periplasm), no gene assigned.
- L-Carnitine [extracellular space] ⇌ L-Carnitine [periplasm]. L-carnitine transport via diffusion (extracellular to periplasm), no gene assigned.
- Cu2+ [extracellular space] ⇌ Cu2+ [periplasm]. Copper (Cu+2) transport via diffusion (extracellular to periplasm), no gene assigned.
- Cytidine [extracellular space] ⇌ Cytidine [periplasm]. Cytidine transport via diffusion (extracellular to periplasm), no gene assigned.
- D Arabinose [extracellular space] ⇌ D Arabinose [periplasm]. D-arabinose transport via diffusion (extracellular to periplasm), encoded by WP_000762187.1.
- D-Serine [extracellular space] ⇌ D-Serine [periplasm]. D-serine transport via diffusion (extracellular to periplasm), no gene assigned.
- D-Fructose [extracellular space] ⇌ D-Fructose [periplasm]. D-fructose transport via diffusion (extracellular to periplasm), no gene assigned.
- Sn-Glycero-3-phospho-1-inositol [extracellular space] ⇌ Sn-Glycero-3-phospho-1-inositol [periplasm]. Glycero-3-phospho-1-inositol transport via diffusion (extracellular to periplasm), no gene assigned.
- Gamma-butyrobetaine [extracellular space] ⇌ Gamma-butyrobetaine [periplasm]. Gamma-butyrobetaine transport via diffusion (extracellular to periplasm), no gene assigned.
- Glycine [extracellular space] ⇌ Glycine [periplasm]. Glycine transport via diffusion (extracellular to periplasm), no gene assigned.
- Guanosine [extracellular space] ⇌ Guanosine [periplasm]. Guanosine transport via diffusion (extracellular to periplasm), no gene assigned.
- H2O [extracellular space] ⇌ H2O [periplasm]. H2O transport via diffusion (extracellular to periplasm), spontaneous (no gene).
- Hydrogen sulfide [extracellular space] ⇌ Hydrogen sulfide [periplasm]. H2s transport via diffusion (extracellular to periplasm), no gene assigned.
- Hypoxanthine [extracellular space] ⇌ Hypoxanthine [periplasm]. Hypoxanthine transport via diffusion (extracellular to periplasm), no gene assigned.
- L-Isoleucine [extracellular space] ⇌ L-Isoleucine [periplasm]. L-isoleucine transport via diffusion (extracellular to periplasm), no gene assigned.
- L-Lysine [extracellular space] ⇌ L-Lysine [periplasm]. L-lysine transport via diffusion (extracellular to periplasm), no gene assigned.
- Melibiose [extracellular space] ⇌ Melibiose [periplasm]. Melibiose transport via diffusion (extracellular to periplasm), no gene assigned.
- Magnesium [extracellular space] ⇌ Magnesium [periplasm]. Magnesium (Mg+2) transport via diffusion (extracellular to periplasm), no gene assigned.
- S-Methyl-L-methionine [extracellular space] ⇌ S-Methyl-L-methionine [periplasm]. S-methyl-L-methionine transport via diffusion (extracellular to periplasm), no gene assigned.
- Ammonium [extracellular space] ⇌ Ammonium [periplasm]. Ammonia transport via diffusion (extracellular to periplasm), spontaneous (no gene).
- Nitrate [extracellular space] ⇌ Nitrate [periplasm]. Nitrate transport via diffusion (extracellular to periplasm), no gene assigned.
- L-Proline [extracellular space] ⇌ L-Proline [periplasm]. L-proline transport via diffusion (extracellular to periplasm), no gene assigned.
- O-Phospho-L-serine [extracellular space] ⇌ O-Phospho-L-serine [periplasm]. Phospho-L-serine transport via diffusion (extracellular to periplasm), no gene assigned.
- Putrescine [extracellular space] ⇌ Putrescine [periplasm]. Putrescine transport via diffusion (extracellular to periplasm), no gene assigned.
- Pyruvate [extracellular space] ⇌ Pyruvate [periplasm]. Pyruvate transport via diffusion (extracellular to periplasm), no gene assigned.
- Alpha-D-Ribose 5-phosphate [extracellular space] ⇌ Alpha-D-Ribose 5-phosphate [periplasm]. Ribose 5-phosphate transport via diffusion (extracellular to periplasm), no gene assigned.
- Raffinose [extracellular space] ⇌ Raffinose [periplasm]. Raffinose transport transport via diffusion extracellular to periplasm, encoded by WP_000762187.1.
- Salicin [extracellular space] ⇌ Salicin [periplasm]. Salicin transport transport via diffusion extracellular to periplasm, encoded by WP_000762187.1.
- Spermidine [extracellular space] ⇌ Spermidine [periplasm]. Spermidine transport via diffusion (extracellular to periplasm), no gene assigned.
- Sucrose [extracellular space] ⇌ Sucrose [periplasm]. Sucrose transport transport via diffusion (extracellular to periplasm), no gene assigned.
- Sucrose [periplasm] → Sucrose [cytosol]. Sucrose transport via permease, no gene assigned.
- Tetrathionate [extracellular space] ⇌ Tetrathionate [periplasm]. Tetrathionate transport via diffusion extracellular to periplasm, no gene assigned.
- L-Threonine O-3-phosphate [extracellular space] ⇌ L-Threonine O-3-phosphate [periplasm]. Phospho-L-threonine transport via diffusion (extracellular to periplasm), no gene assigned.
- Trehalose [extracellular space] ⇌ Trehalose [periplasm]. Trehalose transport via diffusion (extracellular to periplasm), no gene assigned.
- Urea [extracellular space] ⇌ Urea [periplasm]. Urea transport via diffusion (extracellular to periplasm), no gene assigned.
- L-Xylulose [extracellular space] ⇌ L-Xylulose [periplasm]. L-xylulose transport via diffusion (extracellular to periplasm), no gene assigned.